One subsystem of AGORA 1.03 Bifidobacterium animalis lactis Bi-07, a genome-scale metabolic model of Bifidobacterium animalis lactis Bi-07: 6 reactions and 13 genes.

- L-alanine ⇌ D-alanine in the cytosol. Alanine Racemase (EC 5.1.1.1), encoded by 742729.5.peg.599.
- 2 D-alanine + ATP → ADP + D-Alanyl-D-alanine + proton + hydrogenphosphate in the cytosol. D-alanine--D-alanine ligase (EC 6.3.2.4), encoded by 742729.5.peg.256.
- L-aspartate(1-) + ATP + L-citrulline ⇌ AMP + N(omega)-(L-Arginino)succinate + proton + Diphosphate in the cytosol. argininosuccinate synthase, reversible, encoded by 742729.5.peg.739.
- N(omega)-(L-Arginino)succinate ⇌ L-argininium(1+) + Fumarate in the cytosol. Argininosuccinate Lyase (EC 4.3.2.1), encoded by 742729.5.peg.658 or 742729.5.peg.740.
- L-aspartate(1-) → Fumarate + Ammonium in the cytosol. L-aspartase (EC 4.3.1.1), encoded by 742729.5.peg.1040 or (742729.5.peg.217 and 742729.5.peg.218).
- 2-Oxoglutarate + L-aspartate(1-) ⇌ L-glutamate(1-) + Oxaloacetate in the cytosol. Aspartate Transaminase (EC 2.6.1.1), encoded by 742729.5.peg.1281 or 742729.5.peg.1328 or 742729.5.peg.263 or 742729.5.peg.316 or 742729.5.peg.955.

Subsystem: Alanine and aspartate metabolism